2-Oxocarboxylic acid metabolism - Roseomonas marmotae
KEGG pathway rmt01210
Organism: Roseomonas marmotae (Prokaryotes > Bacteria > Alphaproteobacteria > Roseomonas)
The steps and any description are KEGG's general ones. This genome's genes are matched to them by orthology.
Only part of this genome's gene assignments is listed here.
Class: Pathway map

2-Oxocarboxylic acids, also called 2-oxo acids and alpha-keto acids, are the most elementary set of metabolites that includes pyruvate (2-oxopropanoate), 2-oxobutanoate, oxaloacetate (2-oxosuccinate) and 2-oxoglutarate. This diagram illustrates the architecture of chain extension and modification reaction modules for 2-oxocarboxylic acids. The chain extension module RM001 is a tricarboxylic pathway where acetyl-CoA derived carbon is used to extend the chain length by one. The chain modification modules RM002 (including RM032) and RM033, together with a reductive amination step (RC00006 or RC00036), generate basic and branched-chain amino acids, respectively. The modification module RM030 is used in the biosynthesis of glucosinolates, a class of plant secondary metabolites, for conversion to oxime followed by addition of thio-glucose moiety. Furthermore, the chain extension from 2-oxoadipate to 2-oxosuberate is followed by coenzyme B biosynthesis in methonogenic archaea.

Valine/isoleucine biosynthesis, pyruvate => valine / 2-oxobutanoate => isoleucine (module M00019, complete in this genome)
(1) Pyruvate => (S)-2-Acetolactate. (S)-2-Acetolactate + CO2 <=> 2 Pyruvate (R00226, EC 2.2.1.6). Catalysed by acetolactate synthase I/II/III large subunit: IAI58_00870, IAI58_08925, IAI58_10630, IAI58_18450; acetolactate synthase I/III small subunit: ilvN (IAI58_08930).
(2) (S)-2-Acetolactate <=> 3-Hydroxy-3-methyl-2-oxobutanoic acid (R05071, EC 1.1.1.86). Catalysed by ketol-acid reductoisomerase: ilvC (IAI58_08935).
(3) 3-Hydroxy-3-methyl-2-oxobutanoic acid => (R)-2,3-Dihydroxy-3-methylbutanoate. (R)-2,3-Dihydroxy-3-methylbutanoate + NADP+ <=> 3-Hydroxy-3-methyl-2-oxobutanoic acid + NADPH + H+ (R04440, EC 1.1.1.86). Catalysed by ketol-acid reductoisomerase: ilvC.
Alternative to steps 2-3: (S)-2-Acetolactate => (R)-2,3-Dihydroxy-3-methylbutanoate. (R)-2,3-Dihydroxy-3-methylbutanoate + NADP+ <=> (S)-2-Acetolactate + NADPH + H+ (R04439, EC 1.1.1.86). Catalysed by ketol-acid reductoisomerase: ilvC.
(4) (R)-2,3-Dihydroxy-3-methylbutanoate => 3-Methyl-2-oxobutanoic acid. (R)-2,3-Dihydroxy-3-methylbutanoate <=> 3-Methyl-2-oxobutanoic acid + H2O (R04441, EC 4.2.1.9). Catalysed by dihydroxy-acid dehydratase: ilvD (IAI58_11065), ilvD (IAI58_13570).
(5) 3-Methyl-2-oxobutanoic acid <=> L-Valine. L-Valine + 2-Oxoglutarate <=> 3-Methyl-2-oxobutanoic acid + L-Glutamate (R01214, EC 2.6.1.42). Catalysed by branched-chain amino acid aminotransferase: IAI58_00380, IAI58_09200.
(6) New starting compound: 2-Oxobutanoate => (S)-2-Aceto-2-hydroxybutanoate. Pyruvate + 2-Oxobutanoate <=> (S)-2-Aceto-2-hydroxybutanoate + CO2 (R08648, EC 2.2.1.6). Catalysed by acetolactate synthase I/II/III large subunit: IAI58_00870, IAI58_08925, IAI58_10630, IAI58_18450; acetolactate synthase I/III small subunit: ilvN.
(7) (S)-2-Aceto-2-hydroxybutanoate <=> (R)-3-Hydroxy-3-methyl-2-oxopentanoate (R05069, EC 1.1.1.86). Catalysed by ketol-acid reductoisomerase: ilvC.
(8) (R)-3-Hydroxy-3-methyl-2-oxopentanoate => (R)-2,3-Dihydroxy-3-methylpentanoate. (R)-2,3-Dihydroxy-3-methylpentanoate + NADP+ <=> (R)-3-Hydroxy-3-methyl-2-oxopentanoate + NADPH + H+ (R05068, EC 1.1.1.86). Catalysed by ketol-acid reductoisomerase: ilvC.
(9) (R)-2,3-Dihydroxy-3-methylpentanoate => (S)-3-Methyl-2-oxopentanoic acid. (R)-2,3-Dihydroxy-3-methylpentanoate <=> (S)-3-Methyl-2-oxopentanoic acid + H2O (R05070, EC 4.2.1.9). Catalysed by dihydroxy-acid dehydratase: ilvD.
(10) (S)-3-Methyl-2-oxopentanoic acid <=> L-Isoleucine. L-Isoleucine + 2-Oxoglutarate <=> (S)-3-Methyl-2-oxopentanoic acid + L-Glutamate (R02199, EC 2.6.1.42). Catalysed by branched-chain amino acid aminotransferase: IAI58_00380, IAI58_09200.

Citrate cycle, first carbon oxidation, oxaloacetate => 2-oxoglutarate (module M00010, complete in this genome)
(1) Oxaloacetate + Acetyl-CoA => Citrate. Citrate + CoA <=> Acetyl-CoA + H2O + Oxaloacetate (R00351, EC 2.3.3.1, 2.3.3.5). Catalysed by citrate synthase: gltA (IAI58_09750); 2-methylcitrate synthase: prpC (IAI58_00880).
(2) Citrate => Isocitrate. Citrate <=> cis-Aconitate + H2O (R01325, EC 4.2.1.3). Catalysed by aconitate hydratase: acnA (IAI58_07605). Then: Isocitrate <=> cis-Aconitate + H2O (R01900, EC 4.2.1.3). Catalysed by aconitate hydratase: acnA. Alternatively: Citrate <=> Isocitrate (R01324, EC 4.2.1.3). Catalysed by aconitate hydratase: acnA.
(3) Isocitrate => 2-Oxoglutarate. Isocitrate + NADP+ <=> Oxalosuccinate + NADPH + H+ (R01899, EC 1.1.1.42). Catalysed by isocitrate dehydrogenase: IAI58_10605. Then: Oxalosuccinate <=> 2-Oxoglutarate + CO2 (R00268, EC 1.1.1.42). Catalysed by isocitrate dehydrogenase: IAI58_10605. Alternatively: Isocitrate + NADP+ <=> 2-Oxoglutarate + CO2 + NADPH + H+ (R00267, EC 1.1.1.42). Catalysed by isocitrate dehydrogenase: IAI58_10605.

Ornithine biosynthesis, glutamate => ornithine (module M00028, complete in this genome)
(1) L-Glutamate => N-Acetyl-L-glutamate. Acetyl-CoA + L-Glutamate <=> CoA + N-Acetyl-L-glutamate (R00259, EC 2.3.1.1). Catalysed by glutamate N-acetyltransferase / amino-acid N-acetyltransferase: argJ (IAI58_07365).
(2) N-Acetyl-L-glutamate => N-Acetyl-L-glutamate 5-phosphate. ATP + N-Acetyl-L-glutamate <=> ADP + N-Acetyl-L-glutamate 5-phosphate (R02649, EC 2.7.2.8). Catalysed by acetylglutamate kinase: argB (IAI58_11740).
(3) N-Acetyl-L-glutamate 5-phosphate => N-Acetyl-L-glutamate 5-semialdehyde. N-Acetyl-L-glutamate 5-semialdehyde + Orthophosphate + NADP+ <=> N-Acetyl-L-glutamate 5-phosphate + NADPH + H+ (R03443, EC 1.2.1.38). Catalysed by N-acetyl-gamma-glutamyl-phosphate reductase: argC (IAI58_13155).
(4) N-Acetyl-L-glutamate 5-semialdehyde => N-Acetylornithine. N-Acetylornithine + 2-Oxoglutarate <=> N-Acetyl-L-glutamate 5-semialdehyde + L-Glutamate (R02283, EC 2.6.1.11). Catalysed by acetylornithine/N-succinyldiaminopimelate aminotransferase: IAI58_15075.
(5) N-Acetylornithine => L-Ornithine. N-Acetylornithine + H2O <=> Acetate + L-Ornithine (R00669, EC 3.5.1.16). Catalysed by acetylornithine deacetylase: IAI58_06380, IAI58_11875, IAI58_21110. Alternatively: N-Acetylornithine + L-Glutamate <=> L-Ornithine + N-Acetyl-L-glutamate (R02282, EC 2.3.1.35). Catalysed by glutamate N-acetyltransferase / amino-acid N-acetyltransferase: argJ.

Leucine biosynthesis, 2-oxoisovalerate => 2-oxoisocaproate (module M00432, complete in this genome)
(1) 3-Methyl-2-oxobutanoic acid + Acetyl-CoA => alpha-Isopropylmalate. alpha-Isopropylmalate + CoA <=> Acetyl-CoA + 3-Methyl-2-oxobutanoic acid + H2O (R01213, EC 2.3.3.13). Catalysed by 2-isopropylmalate synthase: IAI58_08985.
(2) alpha-Isopropylmalate => (2R,3S)-3-Isopropylmalate. alpha-Isopropylmalate <=> 2-Isopropylmaleate + H2O (R03968, EC 4.2.1.33). Catalysed by 3-isopropylmalate/(R)-2-methylmalate dehydratase large subunit: leuC (IAI58_05145), IAI58_17695, IAI58_21280; 3-isopropylmalate/(R)-2-methylmalate dehydratase small subunit: leuD (IAI58_05150), leuD (IAI58_17690), IAI58_21275. Then: (2R,3S)-3-Isopropylmalate <=> 2-Isopropylmaleate + H2O (R04001, EC 4.2.1.33). Catalysed by 3-isopropylmalate/(R)-2-methylmalate dehydratase large subunit: leuC, IAI58_17695, IAI58_21280; 3-isopropylmalate/(R)-2-methylmalate dehydratase small subunit: leuD, IAI58_21275.
(3) (2R,3S)-3-Isopropylmalate => 4-Methyl-2-oxopentanoate. (2R,3S)-3-Isopropylmalate + NAD+ <=> (2S)-2-Isopropyl-3-oxosuccinate + NADH + H+ (R04426, EC 1.1.1.85). Catalysed by 3-isopropylmalate dehydrogenase: leuB (IAI58_05155). Then: 4-Methyl-2-oxopentanoate + CO2 <=> (2S)-2-Isopropyl-3-oxosuccinate (R01652). Non-enzymatic.

Isoleucine biosynthesis, pyruvate => 2-oxobutanoate (module M00535, partly present)
(1) Pyruvate => (R)-2-Methylmalate. Reaction R07399.
(2) (R)-2-Methylmalate => 2-Methylmaleate. (R)-2-Methylmalate <=> 2-Methylmaleate + H2O (R03896, EC 4.2.1.35). Catalysed by 3-isopropylmalate/(R)-2-methylmalate dehydratase large subunit: leuC, IAI58_17695, IAI58_21280; 3-isopropylmalate/(R)-2-methylmalate dehydratase small subunit: leuD, IAI58_21275.
(3) 2-Methylmaleate => D-erythro-3-Methylmalate. 2-Methylmaleate + H2O <=> D-erythro-3-Methylmalate (R03898, EC 4.2.1.35). Catalysed by 3-isopropylmalate/(R)-2-methylmalate dehydratase large subunit: leuC, IAI58_17695, IAI58_21280; 3-isopropylmalate/(R)-2-methylmalate dehydratase small subunit: leuD, IAI58_21275.
(4) D-erythro-3-Methylmalate => 2-Oxobutanoate. 2-Oxobutanoate + CO2 + NADH + H+ <=> D-erythro-3-Methylmalate + NAD+ (R00994, EC 1.1.1.85). Catalysed by 3-isopropylmalate dehydrogenase: leuB.

Further reactions
L-Aspartate => 4-Phospho-L-aspartate. ATP + L-Aspartate <=> ADP + 4-Phospho-L-aspartate (R00480, EC 2.7.2.4). Catalysed by aspartate kinase: IAI58_09630.
4-Phospho-L-aspartate => L-Aspartate 4-semialdehyde. L-Aspartate 4-semialdehyde + Orthophosphate + NADP+ <=> 4-Phospho-L-aspartate + NADPH + H+ (R02291, EC 1.2.1.11). Catalysed by aspartate-semialdehyde dehydrogenase: IAI58_05605, IAI58_07110.
Links 2-Oxoglutarate + L-Phenylalanine and L-Glutamate + Phenylpyruvate. L-Phenylalanine + 2-Oxoglutarate <=> Phenylpyruvate + L-Glutamate (R00694, EC 2.6.1.1). Catalysed by aspartate aminotransferase: IAI58_07895, IAI58_07905.
Links 2-Oxoglutarate + L-Tyrosine and L-Glutamate + 3-(4-Hydroxyphenyl)pyruvate. L-Tyrosine + 2-Oxoglutarate <=> 3-(4-Hydroxyphenyl)pyruvate + L-Glutamate (R00734, EC 2.6.1.1). Catalysed by aspartate aminotransferase: IAI58_07895, IAI58_07905.
2-Oxoglutarate => Succinyl-CoA. 2-Oxoglutarate + CoA + NAD+ <=> Succinyl-CoA + CO2 + NADH + H+ (R08549, EC 1.2.1.105). Catalysed by 2-oxoglutarate dehydrogenase E1 component: IAI58_05665; dihydrolipoyl dehydrogenase: IAI58_05680, lpdA (IAI58_10475); 2-oxoglutarate dehydrogenase E2 component (dihydrolipoamide succinyltransferase): odhB (IAI58_05670), IAI58_14675.
2-Oxoadipate => Glutaryl-CoA. 2-Oxoadipate + CoA + NAD+ <=> Glutaryl-CoA + CO2 + NADH + H+ (R01933, EC 1.2.1.-). Catalysed by dihydrolipoyl dehydrogenase: IAI58_05680, lpdA; 2-oxoglutarate dehydrogenase E2 component (dihydrolipoamide succinyltransferase): odhB, IAI58_14675.
Pyruvate => Acetyl-CoA. Pyruvate + CoA + NAD+ <=> Acetyl-CoA + CO2 + NADH + H+ (R00209, EC 1.2.1.104). Catalysed by pyruvate dehydrogenase E1 component subunit alpha: pdhA (IAI58_10495); pyruvate dehydrogenase E1 component subunit beta: IAI58_10490; pyruvate dehydrogenase E1 component: IAI58_05760; dihydrolipoyl dehydrogenase: IAI58_05680, lpdA; pyruvate dehydrogenase E2 component (dihydrolipoyllysine-residue acetyltransferase): IAI58_10485.
3-Methyl-2-oxobutanoic acid => 2-Methylpropanoyl-CoA. 3-Methyl-2-oxobutanoic acid + CoA + NAD+ <=> 2-Methylpropanoyl-CoA + CO2 + NADH + H+ (R01210, EC 1.2.1.25). Catalysed by dihydrolipoyl dehydrogenase: IAI58_05680, lpdA; 2-oxoisovalerate dehydrogenase E1 component: IAI58_14680.
2-Oxobutanoate <=> (S)-2-Aminobutanoate. (S)-2-Aminobutanoate + 2-Oxoglutarate <=> 2-Oxobutanoate + L-Glutamate (R10991, EC 2.6.1.42). Catalysed by branched-chain amino acid aminotransferase: IAI58_00380, IAI58_09200.
(S)-3-Methyl-2-oxopentanoic acid => (S)-2-Methylbutanoyl-CoA. (S)-3-Methyl-2-oxopentanoic acid + CoA + NAD+ <=> (S)-2-Methylbutanoyl-CoA + CO2 + NADH + H+ (R03171, EC 1.2.1.25). Catalysed by dihydrolipoyl dehydrogenase: IAI58_05680, lpdA; 2-oxoisovalerate dehydrogenase E1 component: IAI58_14680.
Oxaloacetate <=> L-Aspartate. L-Aspartate + 2-Oxoglutarate <=> Oxaloacetate + L-Glutamate (R00355, EC 2.6.1.1). Catalysed by aspartate aminotransferase: IAI58_07895, IAI58_07905.
alpha-Isopropylmalate => (2R,3S)-3-Isopropylmalate. (2R,3S)-3-Isopropylmalate <=> alpha-Isopropylmalate (R10170, EC 4.2.1.33). Catalysed by 3-isopropylmalate/(R)-2-methylmalate dehydratase large subunit: leuC, IAI58_17695, IAI58_21280; 3-isopropylmalate/(R)-2-methylmalate dehydratase small subunit: leuD, IAI58_21275.
(2R,3S)-3-Isopropylmalate => 4-Methyl-2-oxopentanoate. (2R,3S)-3-Isopropylmalate + NAD+ <=> 4-Methyl-2-oxopentanoate + CO2 + NADH + H+ (R10052, EC 1.1.1.85). Catalysed by 3-isopropylmalate dehydrogenase: leuB.
4-Methyl-2-oxopentanoate <=> L-Leucine. L-Leucine + 2-Oxoglutarate <=> 4-Methyl-2-oxopentanoate + L-Glutamate (R01090, EC 2.6.1.42). Catalysed by branched-chain amino acid aminotransferase: IAI58_00380, IAI58_09200.
4-Methyl-2-oxopentanoate => 3-Methylbutanoyl-CoA. 4-Methyl-2-oxopentanoate + CoA + NAD+ <=> 3-Methylbutanoyl-CoA + CO2 + NADH + H+ (R01651, EC 1.2.1.25). Catalysed by dihydrolipoyl dehydrogenase: IAI58_05680, lpdA; 2-oxoisovalerate dehydrogenase E1 component: IAI58_14680.
L-Alanine <=> Pyruvate. L-Alanine + Glyoxylate <=> Pyruvate + Glycine (R00369, EC 2.6.1.44). Catalysed by alanine-glyoxylate transaminase / serine-glyoxylate transaminase / serine-pyruvate transaminase: IAI58_09555.
2-(2'-Methylthio)ethylmalic acid <=> 3-(2'-Methylthio)ethylmalic acid (R08620, EC 4.2.1.170). Catalysed by 3-isopropylmalate/(R)-2-methylmalate dehydratase large subunit: leuC, IAI58_17695, IAI58_21280.
Links 2-Oxo-5-methylthiopentanoic acid and Homomethionine. 2-Oxo-5-methylthiopentanoic acid + L-Amino acid <=> Homomethionine + 2-Oxo acid (R08622, EC 2.6.1.-). Catalysed by branched-chain amino acid aminotransferase: IAI58_00380, IAI58_09200.
2-(3'-Methylthio)propylmalic acid <=> 3-(3'-Methylthio)propylmalic acid (R08624, EC 4.2.1.170). Catalysed by 3-isopropylmalate/(R)-2-methylmalate dehydratase large subunit: leuC, IAI58_17695, IAI58_21280.
Links 2-Oxo-6-methylthiohexanoic acid and Dihomomethionine. 2-Oxo-6-methylthiohexanoic acid + L-Amino acid <=> Dihomomethionine + 2-Oxo acid (R08626, EC 2.6.1.-). Catalysed by branched-chain amino acid aminotransferase: IAI58_00380, IAI58_09200.
2-(4'-Methylthio)butylmalic acid <=> 3-(4'-Methylthio)butylmalic acid (R08628, EC 4.2.1.170). Catalysed by 3-isopropylmalate/(R)-2-methylmalate dehydratase large subunit: leuC, IAI58_17695, IAI58_21280.
2-(5'-Methylthio)pentylmalic acid <=> 3-(5'-Methylthio)pentylmalic acid (R08634, EC 4.2.1.170). Catalysed by 3-isopropylmalate/(R)-2-methylmalate dehydratase large subunit: leuC, IAI58_17695, IAI58_21280.
2-(6'-Methylthio)hexylmalic acid <=> 3-(6'-Methylthio)hexylmalic acid (R08641, EC 4.2.1.170). Catalysed by 3-isopropylmalate/(R)-2-methylmalate dehydratase large subunit: leuC, IAI58_17695, IAI58_21280.
2-(7'-Methylthio)heptylmalic acid <=> 3-(7'-Methylthio)heptylmalic acid (R08645, EC 4.2.1.170). Catalysed by 3-isopropylmalate/(R)-2-methylmalate dehydratase large subunit: leuC, IAI58_17695, IAI58_21280.

Modules complete in this genome
Valine/isoleucine biosynthesis, pyruvate => valine / 2-oxobutanoate => isoleucine (M00019)
Ornithine biosynthesis, glutamate => ornithine (M00028)
Citrate cycle, first carbon oxidation, oxaloacetate => 2-oxoglutarate (M00010)
Citrate cycle, second carbon oxidation, 2-oxoglutarate => oxaloacetate (M00011)
Leucine biosynthesis, 2-oxoisovalerate => 2-oxoisocaproate (M00432)
Pyruvate oxidation, pyruvate => acetyl-CoA (M00307)

Related pathways
Citrate cycle (TCA cycle); Arginine biosynthesis; Alanine, aspartate and glutamate metabolism; Glycine, serine and threonine metabolism; Cysteine and methionine metabolism; Valine, leucine and isoleucine biosynthesis; Lysine biosynthesis; Lysine degradation; Pyruvate metabolism; Propanoate metabolism; Methane metabolism
